One subsystem of C_beijerinckii_791 (DriesClose/Validation-PaRMMoSaHN), a genome-scale metabolic model of an organism or community that the file does not name: 17 reactions and 3 genes.

1. ATP:2'-deoxy-5-hydroxymethylcytidine-5'-diphosphate phosphotransferase, EC 2.7.4.6
   ATP + 2'-Deoxy-5-hydroxymethylcytidine-5'-diphosphate <-> ADP + 2'-Deoxy-5-hydroxymethylcytidine-5'-triphosphate  (cytosol)
   Genes: HFBJIN_21775

2. ATP:UDP phosphotransferase, EC 2.7.4.6
   ATP + UDP <-> ADP + UTP  (cytosol)
   Genes: HFBJIN_21775

3. ATP:GDP phosphotransferase, EC 2.7.4.6
   ATP + GDP <-> ADP + GTP  (cytosol)
   Genes: HFBJIN_21775

4. ATP:nucleoside-diphosphate phosphotransferase, EC 2.7.4.6
   ATP + NDP <-> ADP + NTP  (cytosol)
   Genes: HFBJIN_21775

5. ATP:CDP phosphotransferase, EC 2.7.4.6
   ATP + CDP <-> ADP + CTP  (cytosol)
   Genes: HFBJIN_21775

6. ATP:IDP phosphotransferase, EC 2.7.4.6
   ATP + IDP <-> ADP + ITP  (cytosol)
   Genes: HFBJIN_21775

7. ATP:dTDP phosphotransferase, EC 2.7.4.6
   ATP + dTDP <-> ADP + TTP  (cytosol)
   Genes: HFBJIN_21775

8. ATP:dIDP phosphotransferase, EC 2.7.4.6
   ATP + dIDP <-> ADP + dITP  (cytosol)
   Genes: HFBJIN_21775

9. ATP:dADP phosphotransferase, EC 2.7.4.6
   ATP + dADP <-> ADP + dATP  (cytosol)
   Genes: HFBJIN_21775

10. ATP:dGDP phosphotransferase, EC 2.7.4.6
   ATP + dGDP <-> ADP + dGTP  (cytosol)
   Genes: HFBJIN_21775

11. ATP:dCDP phosphotransferase, EC 2.7.4.6
   ATP + dCDP <-> ADP + dCTP  (cytosol)
   Genes: HFBJIN_21775

12. ATP:dUDP phosphotransferase, EC 2.7.4.6
   ATP + dUDP <-> ADP + dUTP  (cytosol)
   Genes: HFBJIN_21775

13. 2'-Deoxyadenosine 5'-diphosphate:oxidized-thioredoxin 2'-oxidoreductase, EC 1.17.4.1
   ADP + trdrd -> H2O + dADP + trdox  (cytosol)
   Genes: HFBJIN_01145 and HFBJIN_01150

14. 2'-Deoxyribonucleoside diphosphate:oxidized-thioredoxin 2'-oxidoreductase, EC 1.17.4.1
   H2O + trdox + 2'-Deoxyribonucleoside diphosphate <-> trdrd + Ribonucleoside diphosphate  (cytosol)
   Genes: HFBJIN_01145 and HFBJIN_01150

15. 2'-Deoxyguanosine 5'-diphosphate:oxidized-thioredoxin 2'-oxidoreductase, EC 1.17.4.1
   GDP + trdrd -> H2O + dGDP + trdox  (cytosol)
   Genes: HFBJIN_01145 and HFBJIN_01150

16. 2'-Deoxyuridine 5'-diphosphate:oxidized-thioredoxin 2'-oxidoreductase, EC 1.17.4.1
   UDP + trdrd -> H2O + dUDP + trdox  (cytosol)
   Genes: HFBJIN_01145 and HFBJIN_01150

17. 2'-Deoxycytidine diphosphate:oxidized-thioredoxin 2'-oxidoreductase, EC 1.17.4.1
   CDP + trdrd -> H2O + dCDP + trdox  (cytosol)
   Genes: HFBJIN_01145 and HFBJIN_01150

Subsystem: guanosine deoxyribonucleotides de novo biosynthesis I